One subsystem of Path2Models BMID000000141839, a genome-scale metabolic model of Escherichia coli O6:K15:H31 (strain 536 / UPEC): 7 reactions and 19 genes.
The model assigns no subsystems; reactions are grouped by the KEGG pathway of their KEGG reaction, so a group may be only a fragment of its pathway. Arrows are two-way because the pipeline did not curate directions.

1. L-Glutamine amidohydrolase, EC 1.4.1.13, 1.4.7.1, 3.5.1.2, 3.5.1.38, 4.3.3.6, 6.3.5.4, 6.3.5.5
   H2O + L-glutamine zwitterion <-> NH4(+) + L-glutamate  (intracellular)
   Genes: ECP_0550 or ECP_1508 or ECP_4081 or MetaCyc_GIY5_30_MONOMER or MetaCyc_GIY5_31_MONOMER or MetaCyc_GIY5_551_MONOMER or MetaCyc_GIY5_690_MONOMER or MetaCyc_GIY5_1515_MONOMER or MetaCyc_GIY5_3326_MONOMER

2. L-Glutamate:NADP+ oxidoreductase (deaminating), EC 1.4.1.13, 1.4.1.2, 1.4.1.3, 1.4.1.4
   H2O + NADP(+) + L-glutamate <-> H(+) + NH4(+) + 2-oxoglutarate + NADPH  (intracellular)
   Genes: ECP_1707 or ECP_0939 or ECP_3302 or MetaCyc_GIY5_1714_MONOMER or MetaCyc_GIY5_3326_MONOMER

3. L-glutamate:NAD+ oxidoreductase (deaminating), EC 1.4.1.2, 1.4.1.3, 1.4.1.4
   H2O + NAD(+) + L-glutamate <-> H(+) + NADH(2-) + NH4(+) + 2-oxoglutarate  (intracellular)
   Genes: ECP_1707 or ECP_0939 or ECP_3302

4. D-Glutamine amidohydrolase, EC 3.5.1.2, 3.5.1.35, 3.5.1.38
   NH4(+) + D-glutamate <-> D-glutamine + H2O  (intracellular)
   Genes: ECP_0550 or ECP_1508

5. glutamate racemase, EC 5.1.1.3
   L-glutamate <-> D-glutamate  (intracellular)
   Genes: ECP_4184 or MetaCyc_GIY5_4219_MONOMER

6. UDP-N-acetylmuramoyl-L-alanine:D-glutamate ligase(ADP-forming), EC 6.3.2.9
   H(+) + ADP + phosphate + UDP-N-acetylmuramoyl-L-alanyl-D-glutamate(4-) <-> UDP-N-acetylmuramoyl-L-alaninate(3-) + ATP + D-glutamate  (intracellular)
   Genes: ECP_0090 or MetaCyc_GIY5_88_MONOMER

7. UDP-N-acetylmuramate:L-alanine ligase (ADP-forming), EC 6.3.2.8
   H(+) + UDP-N-acetylmuramoyl-L-alaninate(3-) + ADP + phosphate <-> ATP + L-alanine zwitterion + UDP-N-acetyl-alpha-D-muramate  (intracellular)
   Genes: ECP_0093 or MetaCyc_GIY5_91_MONOMER

Subsystem: D-Glutamine and D-glutamate metabolism